Pentose phosphate pathway in Levilactobacillus brevis
Subsystem of Lactobacillus brevis strain JK09-- (Tjmoutinho/Lactobacillus), a genome-scale metabolic model of Levilactobacillus brevis. It holds 16 reactions and 24 genes.
The model file names no subsystems; reactions are grouped by the subsystem or pathway that their identifiers have in BiGG, VMH, KEGG or MetaCyc, so a group may be only a fragment of its pathway.

1. ATP:D-ribose 5-phosphotransferase (rxn00772_c), EC 2.7.1.15
   ATP + D-Ribose <-> ADP + H+ + ribose-5-phosphate  (cytosol)
   Genes: 1580_._132_._peg_._1154 or 1580_._132_._peg_._1915

2. ATP:D-ribose-5-phosphate diphosphotransferase (rxn00770_c), EC 2.7.6.1
   ATP + ribose-5-phosphate <-> AMP + H+ + PRPP  (cytosol)
   Genes: 1580_._132_._peg_._1145 or 1580_._132_._peg_._127

3. Sedoheptulose-7-phosphate:D-glyceraldehyde-3-phosphate glycolaldehyde transferase (rxn01200_c), EC 2.2.1.1
   Glyceraldehyde3-phosphate + Sedoheptulose7-phosphate <-> ribose-5-phosphate + D-Xylulose5-phosphate  (cytosol)
   Genes: 1580_._132_._peg_._1155 or 1580_._132_._peg_._945

4. D-Ribose 1,5-phosphomutase (rxn00778_c), EC 5.4.2.2, 5.4.2.7
   Ribose 1-phosphate <-> ribose-5-phosphate  (cytosol)
   Genes: (1580_._132_._peg_._1527 or 1580_._132_._peg_._2193) or (1580_._132_._peg_._1204 or 1580_._132_._peg_._1304)

5. D-Ribulose-5-phosphate 3-epimerase (rxn01116_c), EC 5.1.3.1
   D-Ribulose5-phosphate <-> D-Xylulose5-phosphate  (cytosol)
   Genes: 1580_._132_._peg_._2173

6. D-Xylulose 5-phosphate D-glyceraldehyde-3-phosphate-lyase (adding phosphate; acetyl-phosphate-forming) (rxn01187_c), EC 4.1.2.22, 4.1.2.9
   Phosphate + D-Xylulose5-phosphate -> H2O + Glyceraldehyde3-phosphate + Acetylphosphate  (cytosol)
   Genes: 1580_._132_._peg_._122

7. 2-dehydro-3-deoxy-D-gluconate-6-phosphate D-glyceraldehyde-3-phosphate-lyase (rxn03884_c), EC 4.1.2.-, 4.1.2.14
   2-Keto-3-deoxy-6-phosphogluconate <-> Pyruvate + Glyceraldehyde3-phosphate  (cytosol)
   Genes: (1580_._132_._peg_._200 or 1580_._132_._peg_._312) and (1580_._132_._peg_._200 or 1580_._132_._peg_._312)

8. sedoheptulose-7-phosphate:D-glyceraldehyde-3-phosphate glyceronetransferase (rxn01333_c), EC 2.2.1.2
   Glyceraldehyde3-phosphate + Sedoheptulose7-phosphate <-> D-fructose-6-phosphate + D-Erythrose4-phosphate  (cytosol)
   Genes: 1580_._132_._peg_._871

9. 2-deoxy-D-ribose-5-phosphate acetaldehyde-lyase (D-glyceraldehyde-3-phosphate-forming) (rxn00784_c), EC 4.1.2.4
   deoxyribose-5-phosphate <-> Acetaldehyde + Glyceraldehyde3-phosphate  (cytosol)
   Genes: 1580_._132_._peg_._2194

10. ATP:2-dehydro-3-deoxy-D-gluconate 6-phosphotransferase (rxn01123_c), EC 2.7.1.178, 2.7.1.45
   ATP + 2-keto-3-deoxygluconate <-> ADP + H+ + 2-Keto-3-deoxy-6-phosphogluconate  (cytosol)
   Genes: 1580_._132_._peg_._1294 or 1580_._132_._peg_._1474

11. 2-Deoxy-D-ribose 1-phosphate 1,5-phosphomutase (rxn01986_c), EC 5.4.2.7
   deoxyribose-1-phosphate <-> deoxyribose-5-phosphate  (cytosol)
   Genes: 1580_._132_._peg_._1527 or 1580_._132_._peg_._2193

12. Deoxyribokinase (rxn01987_c), EC 2.7.1.15
   ADP + H+ + deoxyribose-5-phosphate <-> ATP + Thyminose  (cytosol)
   Genes: 1580_._132_._peg_._1154 or 1580_._132_._peg_._1915

13. ATP:D-Gluconate 6-phosphotransferase (rxn01275_c), EC 2.7.1.12
   ATP + GLCN <-> ADP + H+ + 6-Phospho-D-gluconate  (cytosol)
   Genes: (1580_._132_._peg_._211 or 1580_._132_._peg_._707) or (1580_._132_._peg_._211 or 1580_._132_._peg_._707)

14. 6-Phospho-D-gluconate:NADP+ 2-oxidoreductase (decarboxylating) (rxn01115_c), EC 1.1.1.351, 1.1.1.44
   NADP + 6-Phospho-D-gluconate -> NADPH + CO2 + D-Ribulose5-phosphate  (cytosol)
   Genes: 1580_._132_._peg_._2085 or 1580_._132_._peg_._212

15. beta-D-Glucose-6-phosphate:NADP+ 1-oxoreductase (rxn01975_c), EC 1.1.1.49
   NADP + beta-D-Glucose 6-phosphate <-> NADPH + H+ + 6-phospho-D-glucono-1-5-lactone  (cytosol)
   Genes: 1580_._132_._peg_._2081

16. 6-Phospho-D-glucono-1,5-lactone lactonohydrolase (rxn01476_c), EC 3.1.1.31
   H2O + 6-phospho-D-glucono-1-5-lactone -> H+ + 6-Phospho-D-gluconate  (cytosol)
   Genes: 1580_._132_._peg_._362